Chloroalkane and chloroalkene degradation - Francisella hispaniensis FSC454
KEGG pathway fhi00625
Organism: Francisella hispaniensis FSC454 (Prokaryotes > Bacteria > other Gammaproteobacteria > Francisella)
Genes are placed on KEGG's reference pathway by orthology. The organism may not use every step.
Class: Metabolism > Xenobiotics biodegradation and metabolism

Reactions:
- trans-3-Chloro-2-propene-1-ol => trans-3-Chloroallyl aldehyde. trans-3-Chloro-2-propene-1-ol + NAD+ <=> trans-3-Chloroallyl aldehyde + NADH + H+ (R05233, EC 1.1.1.1). Catalysed by S-(hydroxymethyl)glutathione dehydrogenase / alcohol dehydrogenase: FSC454_01890.
- cis-3-Chloro-2-propene-1-ol => cis-3-Chloroallyl aldehyde. cis-3-Chloro-2-propene-1-ol + NAD+ <=> cis-3-Chloroallyl aldehyde + NADH + H+ (R05234, EC 1.1.1.1). Catalysed by S-(hydroxymethyl)glutathione dehydrogenase / alcohol dehydrogenase: FSC454_01890.
